One subsystem of AGORA2 Bacillus cereus ISP3191, a genome-scale metabolic model of Bacillus cereus ISP3191, version 2.01: 3 reactions and 2 genes.

1. CMP-N-acetylneuraminate:alpha-N-acetylneuraminyl-2,3-beta-D-galactoside alpha-2,8-N-acetylneuraminyltransferase
   CMP-N-acetyl-beta-neuraminate(2-) + alpha-N-acetylneuraminosyl-(2->3)-beta-D-galactosyl-(1->4)-beta-D-glucosylceramide(1-) <=> CMP + GD3 + H+  (cytosol)
   Genes: IGW_RS03600

2. CMP-N-acetylneuraminate:alpha-N-acetylneuraminyl-2,3-beta-D-galactoside alpha-2,8-N-acetylneuraminyltransferase
   alpha-N-Acetylneuraminyl-2,3-beta-D-galactosyl-R + CMP-N-acetyl-beta-neuraminate(2-) <=> alpha-N-Acetylneuraminyl-2,8-alpha-N-acetylneuraminyl-2,3-beta-D- galactosyl-R + CMP + H+  (cytosol)
   Genes: IGW_RS03600

3. D-Galactosyl-N-acetyl-D-galactosaminyl-(N-acetylneuraminyl)-D- galactosyl-D-glucosylceramide galactohydrolase
   ganglioside GM1 + H2O <=> N-Acetyl-D-galactosaminyl-1,4-beta-N-acetylneuraminyl-2,3-alpha-D- galactosyl-1,4-beta-D-glucosylceramide + D-Galactose  (cytosol)
   Genes: IGW_RS22685

Genes: IGW_RS03600, IGW_RS22685

Subsystem: N-glycan degradation